KBase model GCF_001553605.1: Valine, leucine and isoleucine biosynthesis
Organism: Desulfovibrio fairfieldensis
8 reactions and 6 genes.
The model file names no subsystems; reactions are grouped by the subsystem or pathway that their identifiers have in BiGG, VMH, KEGG or MetaCyc, so a group may be only a fragment of its pathway.

1. acetyl-CoA:3-methyl-2-oxobutanoate C-acetyltransferase (thioester-hydrolysing, carboxymethyl-forming) (rxn00902_c0), EC 2.3.3.13, 4.1.3.12
   H2O + Acetyl-CoA + 3-Methyl-2-oxobutanoate → CoA + H+ + 2-Isopropylmalate  (cytosol)
   Genes: AXF13_RS00445

2. 2-Isopropylmalate hydro-lyase (rxn02789_c0), EC 4.2.1.33
   2-Isopropylmalate ⇌ H2O + 2-Isopropylmaleate  (cytosol)
   Genes: AXF13_RS00455 or AXF13_RS00450 or (AXF13_RS00455 and AXF13_RS00450)

3. 3-Isopropylmalate hydro-lyase (rxn02811_c0), EC 4.2.1.33
   3-Isopropylmalate ⇌ H2O + 2-Isopropylmaleate  (cytosol)
   Genes: AXF13_RS00455 or AXF13_RS00450 or (AXF13_RS00455 and AXF13_RS00450)

4. (S)-2-Aceto-2-hydroxybutanoate:NADP+ oxidoreductase (isomerizing) (rxn03436_c0), EC 1.1.1.86, 5.4.99.3
   2-Aceto-2-hydroxybutanoate ⇌ (R)-3-Hydroxy-3-methyl-2-oxopentanoate  (cytosol)
   Genes: AXF13_RS01650

5. (R)-2,3-Dihydroxy-3-methylpentanoate:NADP+ oxidoreductase (isomerizing) (rxn03435_c0), EC 1.1.1.86
   NADP + 2,3-Dihydroxy-3-methylvalerate ⇌ NADPH + H+ + (R)-3-Hydroxy-3-methyl-2-oxopentanoate  (cytosol)
   Genes: AXF13_RS01650

6. 3-Isopropylmalate:NAD+ oxidoreductase (rxn03062_c0), EC 1.1.1.85
   NAD + 3-Isopropylmalate ⇌ NADH + H+ + 2-isopropyl-3-oxosuccinate  (cytosol)
   Genes: AXF13_RS00460

7. (R)-2,3-Dihydroxy-3-methylpentanoate hydro-lyase (rxn03437_c0), EC 4.2.1.9
   2,3-Dihydroxy-3-methylvalerate → H2O + 3MOP  (cytosol)
   Genes: AXF13_RS14740

8. (R)-2,3-Dihydroxy-3-methylbutanoate:NADP+ oxidoreductase (isomerizing) (rxn03068_c0), EC 1.1.1.86
   NADP + 2,3-Dihydroxy-isovalerate ⇌ NADPH + H+ + 2-Oxo-3-hydroxyisovalerate  (cytosol)
   Genes: AXF13_RS01650